One subsystem of AGORA2 Staphylococcus aureus M0438, a genome-scale metabolic model of Staphylococcus aureus M0438, version 2.01: 3 reactions and 1 gene.

- 4-Hydroxymethylsalicylate + 2 H+ + NADH + O2 -> 4-Hydroxymethylcatechol + CO2 + H2O + NAD+ in the cytosol. salicylate,NADH:oxygen oxidoreductase (EC 1.14.13.1), encoded by UIA_RS14620. MetaNetX MNXR74932.
- 2 H+ + m-Cresotic acid + NADH + O2 -> 4-Methylcatechol + CO2 + H2O + NAD+ in the cytosol. salicylate,NADH:oxygen oxidoreductase (EC 1.14.13.1), encoded by UIA_RS14620. MetaNetX MNXR60327.
- 3-Methylsalicylate + 2 H+ + NADH + O2 -> 3-Methylcatechol + CO2 + H2O + NAD+ in the cytosol. salicylate,NADH:oxygen oxidoreductase (EC 1.14.13.1), encoded by UIA_RS14620. MetaNetX MNXR60320.

Subsystem: Naphthalene degradation